One subsystem of iGC535_FructoseHigh (abzuniga22/gem3), a genome-scale metabolic model of Nitrosomonas europaea: 4 reactions and 11 genes.

- O2 [periplasm] + 2 H+ [cytosol] + Ubiquinol-8 [cytosol] + Ammonium [periplasm] -> H2O [periplasm] + Ubiquinone-8 [cytosol] + 3 H+ [periplasm] + Hydroxylamine [periplasm]. rxn14010, encoded by (ALW85_RS04935) and (ALW85_RS04940) and (ALW85_RS04945) and (ALW85_RS07390) and (ALW85_RS10745) and (ALW85_RS10750) and (ALW85_RS10755).
- H2O [periplasm] + 4 cytochrome c554 [cytosol] + Hydroxylamine [periplasm] -> 5 H+ [periplasm] + 4 cytochrome c554 [periplasm] + nitrite [periplasm]. Hidroxilamine oxidase, encoded by (ALW85_RS05030) and (ALW85_RS10645) and (ALW85_RS12195).
- H2O [periplasm] + Nitric oxide [periplasm] + cytochrome c554 [cytosol] -> 2 H+ [periplasm] + cytochrome c554 [periplasm] + nitrite [periplasm]. hydroxylamine:ubiquinone oxidoreductase (EC 1.7.3.4), encoded by (ALW85_RS05030) and (ALW85_RS05790) and (ALW85_RS10645) and (ALW85_RS12195).
- H+ + Nitrite + Hydroxylamine -> 2 H2O + Nitrous oxide in the cytosol. CoDenitrification2, no gene assigned.

Subsystem: Nitrogen metabolism